Biosynthesis of cofactors - Pseudoduganella umbonata (part 1 of 2)
KEGG pathway mum01240
Organism: Pseudoduganella umbonata (Prokaryotes > Bacteria > Betaproteobacteria > Pseudoduganella)
Genes are placed on KEGG's reference pathway by orthology. The organism may not use every step.
Class: Pathway map

Heme biosynthesis, plants and bacteria, glutamate => heme (module M00121, complete in this genome):
1) L-Glutamate => L-Glutamyl-tRNA(Glu). tRNA(Glu) + L-Glutamate + ATP <=> L-Glutamyl-tRNA(Glu) + Diphosphate + AMP (R05578, EC 6.1.1.17). Catalysed by glutamyl-tRNA synthetase: FCL38_11415.
2) L-Glutamyl-tRNA(Glu) => (S)-4-Amino-5-oxopentanoate. L-Glutamyl-tRNA(Glu) + NADPH + H+ <=> (S)-4-Amino-5-oxopentanoate + tRNA(Glu) + NADP+ (R04109, EC 1.2.1.70). Catalysed by glutamyl-tRNA reductase: FCL38_21420.
3) (S)-4-Amino-5-oxopentanoate => 5-Aminolevulinate. 5-Aminolevulinate <=> (S)-4-Amino-5-oxopentanoate (R02272, EC 5.4.3.8). Catalysed by glutamate-1-semialdehyde 2,1-aminomutase: hemL (FCL38_16300).
4) 5-Aminolevulinate => Porphobilinogen. 2 5-Aminolevulinate <=> Porphobilinogen + 2 H2O (R00036, EC 4.2.1.24). Catalysed by porphobilinogen synthase: hemB (FCL38_22815).
5) Porphobilinogen => Hydroxymethylbilane. 4 Porphobilinogen + H2O <=> Hydroxymethylbilane + 4 Ammonia (R00084, EC 2.5.1.61). Catalysed by hydroxymethylbilane synthase: hemC (FCL38_29875).
6) Hydroxymethylbilane => Uroporphyrinogen III. Hydroxymethylbilane <=> Uroporphyrinogen III + H2O (R03165, EC 4.2.1.75). Catalysed by uroporphyrinogen-III synthase: FCL38_29880.
7) Uroporphyrinogen III => Coproporphyrinogen III. Uroporphyrinogen III <=> Coproporphyrinogen III + 4 CO2 (R03197, EC 4.1.1.37). Catalysed by uroporphyrinogen decarboxylase: FCL38_19705.
8) Coproporphyrinogen III => Protoporphyrinogen IX. Coproporphyrinogen III + Oxygen <=> Protoporphyrinogen IX + 2 CO2 + 2 H2O (R03220, EC 1.3.3.3). Catalysed by coproporphyrinogen III oxidase: hemF (FCL38_15435). Alternatively: Coproporphyrinogen III + 2 S-Adenosyl-L-methionine <=> Protoporphyrinogen IX + 2 CO2 + 2 L-Methionine + 2 5'-Deoxyadenosine (R06895, EC 1.3.98.3). Catalysed by oxygen-independent coproporphyrinogen III oxidase: hemN (FCL38_20395).
9) Protoporphyrinogen IX => Protoporphyrin. Protoporphyrinogen IX + 3 Acceptor <=> Protoporphyrin + 3 Reduced acceptor (R12605, EC 1.3.99.-). Catalysed by protoporphyrinogen IX oxidase: FCL38_18025.
10) Protoporphyrin => Heme. Protoporphyrin + Fe2+ <=> Heme + 2 H+ (R00310, EC 4.98.1.1). Catalysed by protoporphyrin/coproporphyrin ferrochelatase: FCL38_17790.

Cobalamin biosynthesis, cobyrinate a,c-diamide => cobalamin (module M00122, complete in this genome):
1) Cob(II)yrinate a,c diamide => Adenosyl cobyrinate a,c diamide. 2 ATP + 2 Cob(II)yrinate a,c diamide + [Reduced NADPH---hemoprotein reductase] <=> 2 Triphosphate + 2 Adenosyl cobyrinate a,c diamide + [Oxidized NADPH---hemoprotein reductase] (R12184, EC 2.5.1.17). Catalysed by cob(I)alamin adenosyltransferase: FCL38_25225; cob(I)alamin adenosyltransferase: cobO (FCL38_24425).
2) Adenosyl cobyrinate a,c diamide => Adenosyl cobyrinate hexaamide. Adenosyl cobyrinate a,c diamide + 4 L-Glutamine + 4 ATP + 4 H2O <=> Adenosyl cobyrinate hexaamide + 4 L-Glutamate + 4 Orthophosphate + 4 ADP (R05225, EC 6.3.5.10). Catalysed by adenosylcobyric acid synthase: FCL38_24395.
3) Adenosyl cobyrinate hexaamide => Adenosyl cobinamide. ATP + Adenosyl cobyrinate hexaamide + (R)-1-Aminopropan-2-ol <=> ADP + Orthophosphate + Adenosyl cobinamide (R07302, EC 6.3.1.10). Catalysed by cobalamin biosynthesis protein CobC: FCL38_24405; adenosylcobinamide-phosphate synthase: FCL38_24410, FCL38_27360.
4) Adenosyl cobinamide => Adenosyl cobinamide phosphate. Adenosyl cobinamide + ATP <=> Adenosyl cobinamide phosphate + ADP (R05221, EC 2.7.1.156). Catalysed by adenosylcobinamide kinase / adenosylcobinamide-phosphate guanylyltransferase: cobU (FCL38_24415). Alternatively: Adenosyl cobinamide + GTP <=> Adenosyl cobinamide phosphate + GDP (R06558, EC 2.7.1.156). Catalysed by adenosylcobinamide kinase / adenosylcobinamide-phosphate guanylyltransferase: cobU.
  Alternative to steps 3-4: Adenosyl cobyrinate hexaamide => Adenosyl cobinamide phosphate. Adenosyl cobyrinate hexaamide + D-1-Aminopropan-2-ol O-phosphate + ATP <=> Adenosyl cobinamide phosphate + ADP + Orthophosphate (R06529, EC 6.3.1.10). Catalysed by cobalamin biosynthesis protein CobC: FCL38_24405; adenosylcobinamide-phosphate synthase: FCL38_24410, FCL38_27360.
5) Adenosyl cobinamide phosphate => Adenosine-GDP-cobinamide. Adenosyl cobinamide phosphate + GTP <=> Adenosine-GDP-cobinamide + Diphosphate (R05222, EC 2.7.7.62). Catalysed by adenosylcobinamide kinase / adenosylcobinamide-phosphate guanylyltransferase: cobU.
6) New starting compound: Dimethylbenzimidazole => N1-(5-Phospho-alpha-D-ribosyl)-5,6-dimethylbenzimidazole. Nicotinate D-ribonucleotide + Dimethylbenzimidazole <=> Nicotinate + N1-(5-Phospho-alpha-D-ribosyl)-5,6-dimethylbenzimidazole + H+ (R04148, EC 2.4.2.21). Catalysed by nicotinate-nucleotide--dimethylbenzimidazole phosphoribosyltransferase: cobT (FCL38_24455).
7) N1-(5-Phospho-alpha-D-ribosyl)-5,6-dimethylbenzimidazole => alpha-Ribazole. N1-(5-Phospho-alpha-D-ribosyl)-5,6-dimethylbenzimidazole + H2O <=> alpha-Ribazole + Orthophosphate (R04594, EC 3.1.3.73). Catalysed by alpha-ribazole phosphatase: FCL38_24445.
8) Adenosine-GDP-cobinamide + alpha-Ribazole => Cobamide coenzyme. Cobamide coenzyme + GMP <=> Adenosine-GDP-cobinamide + alpha-Ribazole (R05223, EC 2.7.8.26). Catalysed by adenosylcobinamide-GDP ribazoletransferase: FCL38_24450.

Riboflavin biosynthesis, plants and bacteria, GTP => riboflavin/FMN/FAD (module M00125, complete in this genome):
1) GTP => 2,5-Diamino-6-(5-phospho-D-ribosylamino)pyrimidin-4(3H)-one. GTP + 4 H2O <=> Formate + 2,5-Diamino-6-(5-phospho-D-ribosylamino)pyrimidin-4(3H)-one + 2 Orthophosphate (R00425, EC 3.5.4.25). Catalysed by GTP cyclohydrolase II: ribA (FCL38_11995); 3,4-dihydroxy 2-butanone 4-phosphate synthase / GTP cyclohydrolase II: ribB (FCL38_29060).
2) 2,5-Diamino-6-(5-phospho-D-ribosylamino)pyrimidin-4(3H)-one => 5-Amino-6-(5'-phosphoribosylamino)uracil. 2,5-Diamino-6-(5-phospho-D-ribosylamino)pyrimidin-4(3H)-one + H2O <=> 5-Amino-6-(5'-phosphoribosylamino)uracil + Ammonia (R03459, EC 3.5.4.26). Catalysed by diaminohydroxyphosphoribosylaminopyrimidine deaminase / 5-amino-6-(5-phosphoribosylamino)uracil reductase: ribD (FCL38_29020).
3) 5-Amino-6-(5'-phosphoribosylamino)uracil => 5-Amino-6-(5'-phospho-D-ribitylamino)uracil. 5-Amino-6-(5'-phospho-D-ribitylamino)uracil + NADP+ <=> 5-Amino-6-(5'-phosphoribosylamino)uracil + NADPH + H+ (R03458, EC 1.1.1.193). Catalysed by diaminohydroxyphosphoribosylaminopyrimidine deaminase / 5-amino-6-(5-phosphoribosylamino)uracil reductase: ribD.
4) 5-Amino-6-(5'-phospho-D-ribitylamino)uracil => 5-Amino-6-(1-D-ribitylamino)uracil. 5-Amino-6-(5'-phospho-D-ribitylamino)uracil + H2O <=> 5-Amino-6-(1-D-ribitylamino)uracil + Orthophosphate (R07280, EC 3.1.3.104). Catalysed by FMN hydrolase / 5-amino-6-(5-phospho-D-ribitylamino)uracil phosphatase: FCL38_18110.
5) New starting compound: D-Ribulose 5-phosphate => L-3,4-Dihydroxybutan-2-one 4-phosphate. D-Ribulose 5-phosphate <=> L-3,4-Dihydroxybutan-2-one 4-phosphate + Formate (R07281, EC 4.1.99.12). Catalysed by 3,4-dihydroxy 2-butanone 4-phosphate synthase: ribB (FCL38_11655); 3,4-dihydroxy 2-butanone 4-phosphate synthase / GTP cyclohydrolase II: ribB.
6) 5-Amino-6-(1-D-ribitylamino)uracil + L-3,4-Dihydroxybutan-2-one 4-phosphate => 6,7-Dimethyl-8-(D-ribityl)lumazine. 5-Amino-6-(1-D-ribitylamino)uracil + L-3,4-Dihydroxybutan-2-one 4-phosphate <=> 6,7-Dimethyl-8-(D-ribityl)lumazine + 2 H2O + Orthophosphate (R04457, EC 2.5.1.78). Catalysed by 6,7-dimethyl-8-ribityllumazine synthase: FCL38_29065.
7) 6,7-Dimethyl-8-(D-ribityl)lumazine => Riboflavin. 2 6,7-Dimethyl-8-(D-ribityl)lumazine <=> Riboflavin + 5-Amino-6-(1-D-ribitylamino)uracil (R00066, EC 2.5.1.9). Catalysed by riboflavin synthase: FCL38_29025.
8) Riboflavin => FMN. ATP + Riboflavin <=> ADP + FMN (R00549, EC 2.7.1.26). Catalysed by riboflavin kinase / FMN adenylyltransferase: FCL38_14410.
9) FMN => FAD. ATP + FMN <=> Diphosphate + FAD (R00161, EC 2.7.7.2). Catalysed by riboflavin kinase / FMN adenylyltransferase: FCL38_14410.

Ubiquinone biosynthesis, prokaryotes, chorismate (+ polyprenyl-PP) => ubiquinol (module M00117, complete in this genome):
1) Chorismate <=> 4-Hydroxybenzoate. 4-Hydroxybenzoate + Pyruvate <=> Chorismate (R01302, EC 4.1.3.40). Catalysed by chorismate lyase: FCL38_16335.
2) 4-Hydroxybenzoate + all-trans-Polyprenyl diphosphate => 4-Hydroxy-3-polyprenylbenzoate. all-trans-Polyprenyl diphosphate + 4-Hydroxybenzoate <=> 4-Hydroxy-3-polyprenylbenzoate + Diphosphate (R05000, EC 2.5.1.39). Catalysed by 4-hydroxybenzoate polyprenyltransferase: FCL38_25270.
3) 4-Hydroxy-3-polyprenylbenzoate => 2-Polyprenylphenol. 2-Polyprenylphenol + CO2 <=> 4-Hydroxy-3-polyprenylbenzoate (R04985, EC 4.1.1.98). Catalysed by 4-hydroxy-3-polyprenylbenzoate decarboxylase: ubiD (FCL38_29080); flavin prenyltransferase: FCL38_19910.
4) 2-Polyprenylphenol => 2-Polyprenyl-6-hydroxyphenol. 2-Polyprenylphenol + NADPH + H+ + Oxygen <=> 2-Polyprenyl-6-hydroxyphenol + NADP+ + H2O (R08768, EC 1.14.13.240). Catalysed by 2-polyprenylphenol 6-hydroxylase: FCL38_24225.
5) 2-Polyprenyl-6-hydroxyphenol => 2-Polyprenyl-6-methoxyphenol. 2-Polyprenyl-6-hydroxyphenol + S-Adenosyl-L-methionine <=> 2-Polyprenyl-6-methoxyphenol + S-Adenosyl-L-homocysteine (R08769, EC 2.1.1.222). Catalysed by 2-polyprenyl-6-hydroxyphenyl methylase / 3-demethylubiquinone-9 3-methyltransferase: ubiG (FCL38_27645).
6) 2-Polyprenyl-6-methoxyphenol => 2-Methoxy-6-all-trans-polyprenyl-1,4-benzoquinol. 2-Polyprenyl-6-methoxyphenol + Oxygen <=> 2-Methoxy-6-all-trans-polyprenyl-1,4-benzoquinol + H2O (R12658, EC 1.14.13.-). Catalysed by 2-octaprenyl-6-methoxyphenol hydroxylase: FCL38_18170.
7) 2-Methoxy-6-all-trans-polyprenyl-1,4-benzoquinol => 5-Methoxy-2-methyl-3-(all-trans-polyprenyl)benzene-1,4-diol. S-Adenosyl-L-methionine + 2-Methoxy-6-all-trans-polyprenyl-1,4-benzoquinol <=> S-Adenosyl-L-homocysteine + 5-Methoxy-2-methyl-3-(all-trans-polyprenyl)benzene-1,4-diol (R09737, EC 2.1.1.201). Catalysed by demethylmenaquinone methyltransferase / 2-methoxy-6-polyprenyl-1,4-benzoquinol methylase: ubiE (FCL38_23155).
8) 5-Methoxy-2-methyl-3-(all-trans-polyprenyl)benzene-1,4-diol => 3-Demethylubiquinol. 5-Methoxy-2-methyl-3-(all-trans-polyprenyl)benzene-1,4-diol + Reduced acceptor + Oxygen <=> 3-Demethylubiquinol + Acceptor + H2O (R12067, EC 1.14.99.60). Catalysed by 3-demethoxyubiquinol 3-hydroxylase: coq7 (FCL38_24925).
9) 3-Demethylubiquinol => Ubiquinol. S-Adenosyl-L-methionine + 3-Demethylubiquinol <=> S-Adenosyl-L-homocysteine + Ubiquinol (R12657, EC 2.1.1.64). Catalysed by 2-polyprenyl-6-hydroxyphenyl methylase / 3-demethylubiquinone-9 3-methyltransferase: ubiG.

Tetrahydrofolate biosynthesis, GTP => THF (module M00126, complete in this genome):
1) GTP => Formamidopyrimidine nucleoside triphosphate. GTP + H2O <=> Formamidopyrimidine nucleoside triphosphate (R00428, EC 3.5.4.16). Catalysed by GTP cyclohydrolase IA: folE (FCL38_19065).
2) Formamidopyrimidine nucleoside triphosphate => 2,5-Diaminopyrimidine nucleoside triphosphate. Formamidopyrimidine nucleoside triphosphate + H2O <=> 2,5-Diaminopyrimidine nucleoside triphosphate + Formate (R05046, EC 3.5.4.16). Catalysed by GTP cyclohydrolase IA: folE.
3) 2,5-Diaminopyrimidine nucleoside triphosphate <=> 2,5-Diamino-6-(5'-triphosphoryl-3',4'-trihydroxy-2'-oxopentyl)-amino-4-oxopyrimidine (R05048, EC 3.5.4.16). Catalysed by GTP cyclohydrolase IA: folE.
4) 2,5-Diamino-6-(5'-triphosphoryl-3',4'-trihydroxy-2'-oxopentyl)-amino-4-oxopyrimidine => 7,8-Dihydroneopterin 3'-triphosphate. 7,8-Dihydroneopterin 3'-triphosphate + H2O <=> 2,5-Diamino-6-(5'-triphosphoryl-3',4'-trihydroxy-2'-oxopentyl)-amino-4-oxopyrimidine (R04639, EC 3.5.4.16). Catalysed by GTP cyclohydrolase IA: folE.
5) 7,8-Dihydroneopterin 3'-triphosphate => Dihydroneopterin phosphate. 7,8-Dihydroneopterin 3'-triphosphate + H2O <=> Dihydroneopterin phosphate + Diphosphate (R04638, EC 3.6.1.67). Catalysed by dihydroneopterin triphosphate diphosphatase: nudB (FCL38_23195).
6) Dihydroneopterin phosphate => 7,8-Dihydroneopterin. Reaction R04621. No gene is listed for this step.
  Alternative to steps 5-6: 7,8-Dihydroneopterin 3'-triphosphate => 7,8-Dihydroneopterin. 7,8-Dihydroneopterin 3'-triphosphate + 3 H2O <=> 7,8-Dihydroneopterin + 3 Orthophosphate (R04620, EC 3.1.3.1). Catalysed by alkaline phosphatase: FCL38_10310, FCL38_10315; alkaline phosphatase D: FCL38_16795, FCL38_18655, FCL38_19650.
7) 7,8-Dihydroneopterin => 6-(Hydroxymethyl)-7,8-dihydropterin. 7,8-Dihydroneopterin <=> Glycolaldehyde + 6-(Hydroxymethyl)-7,8-dihydropterin (R03504, EC 4.1.2.25). Catalysed by 7,8-dihydroneopterin aldolase/epimerase/oxygenase: FCL38_22310.
8) 6-(Hydroxymethyl)-7,8-dihydropterin => 6-Hydroxymethyl-7,8-dihydropterin diphosphate. ATP + 6-(Hydroxymethyl)-7,8-dihydropterin <=> AMP + 6-Hydroxymethyl-7,8-dihydropterin diphosphate (R03503, EC 2.7.6.3). Catalysed by 2-amino-4-hydroxy-6-hydroxymethyldihydropteridine diphosphokinase: folK (FCL38_17640).
9) From the product of step 7: 6-(Hydroxymethyl)-7,8-dihydropterin => Dihydropteroate. 6-(Hydroxymethyl)-7,8-dihydropterin + 4-Aminobenzoate <=> Dihydropteroate + H2O (R03066, EC 2.5.1.15). Catalysed by dihydropteroate synthase: folP (FCL38_00115).
10) From the product of step 8: 6-Hydroxymethyl-7,8-dihydropterin diphosphate => Dihydropteroate. 6-Hydroxymethyl-7,8-dihydropterin diphosphate + 4-Aminobenzoate <=> Diphosphate + Dihydropteroate (R03067, EC 2.5.1.15). Catalysed by dihydropteroate synthase: folP.
11) Dihydropteroate => Dihydrofolate. ATP + Dihydropteroate + L-Glutamate <=> ADP + Orthophosphate + Dihydrofolate (R02237, EC 6.3.2.12, 6.3.2.17). Catalysed by dihydrofolate synthase / folylpolyglutamate synthase: folC (FCL38_13275).
12) Dihydrofolate <=> Tetrahydrofolate. Tetrahydrofolate + NAD+ <=> Dihydrofolate + NADH + H+ (R00936, EC 1.5.1.3). Catalysed by dihydrofolate reductase: FCL38_06080. Alternatively: Tetrahydrofolate + NADP+ <=> Dihydrofolate + NADPH + H+ (R00939, EC 1.5.1.3). Catalysed by dihydrofolate reductase: FCL38_06080.

NAD biosynthesis, aspartate => quinolinate => NAD (module M00115, complete in this genome):
1) L-Aspartate => Iminoaspartate. L-Aspartate + Oxygen <=> Iminoaspartate + Hydrogen peroxide (R00481, EC 1.4.3.16). Catalysed by L-aspartate oxidase: nadB (FCL38_06345). Alternatively: L-Aspartate + NAD+ <=> Iminoaspartate + NADH + H+ (R07410, EC 1.4.1.21). Catalysed by aspartate dehydrogenase: FCL38_03855. Alternatively: L-Aspartate + NADP+ <=> Iminoaspartate + NADPH + H+ (R07407, EC 1.4.1.21). Catalysed by aspartate dehydrogenase: FCL38_03855.
2) Iminoaspartate => Quinolinate. Quinolinate + 2 H2O + Orthophosphate <=> Iminoaspartate + Glycerone phosphate (R04292, EC 2.5.1.72). Catalysed by quinolinate synthase: nadA (FCL38_04725).
3) Quinolinate => Nicotinate D-ribonucleotide. Nicotinate D-ribonucleotide + Diphosphate + CO2 <=> Quinolinate + 5-Phospho-alpha-D-ribose 1-diphosphate (R03348, EC 2.4.2.19). Catalysed by nicotinate-nucleotide pyrophosphorylase (carboxylating): FCL38_04730.
4) Nicotinate D-ribonucleotide => Deamino-NAD+. ATP + Nicotinate D-ribonucleotide <=> Diphosphate + Deamino-NAD+ (R03005, EC 2.7.7.18). Catalysed by nicotinate-nucleotide adenylyltransferase: FCL38_15440.
5) Deamino-NAD+ => NAD+. ATP + Deamino-NAD+ + L-Glutamine + H2O <=> AMP + Diphosphate + NAD+ + L-Glutamate (R00257, EC 6.3.5.1). Catalysed by NAD+ synthase (glutamine-hydrolysing): FCL38_30140.

Pyrimidine ribonucleotide biosynthesis, UMP => UDP/UTP,CDP/CTP (module M00052, complete in this genome):
1) UMP <=> UDP. ATP + UMP <=> ADP + UDP (R00158, EC 2.7.4.22). Catalysed by uridylate kinase: FCL38_08765.
2) UDP <=> UTP. ATP + UDP <=> ADP + UTP (R00156, EC 2.7.4.6). Catalysed by nucleoside-diphosphate kinase: FCL38_12590.
3) UTP => CTP. ATP + UTP + Ammonia <=> ADP + Orthophosphate + CTP (R00571, EC 6.3.4.2). Catalysed by CTP synthase: FCL38_13625. Alternatively: ATP + UTP + L-Glutamine + H2O <=> ADP + Orthophosphate + CTP + L-Glutamate (R00573, EC 6.3.4.2). Catalysed by CTP synthase: FCL38_13625.
4) CTP <=> CDP. ATP + CDP <=> ADP + CTP (R00570, EC 2.7.4.6). Catalysed by nucleoside-diphosphate kinase: FCL38_12590.

Coenzyme A biosynthesis, pantothenate => CoA (module M00120, complete in this genome):
1) Pantothenate => D-4'-Phosphopantothenate. ATP + Pantothenate <=> ADP + D-4'-Phosphopantothenate (R03018, EC 2.7.1.33). Catalysed by type III pantothenate kinase: FCL38_24780.
2) D-4'-Phosphopantothenate => (R)-4'-Phosphopantothenoyl-L-cysteine. CTP + D-4'-Phosphopantothenate + L-Cysteine <=> CMP + Diphosphate + (R)-4'-Phosphopantothenoyl-L-cysteine (R04231, EC 6.3.2.5). Catalysed by phosphopantothenoylcysteine decarboxylase / phosphopantothenate---cysteine ligase: coaBC (FCL38_14425).
3) (R)-4'-Phosphopantothenoyl-L-cysteine => Pantetheine 4'-phosphate. (R)-4'-Phosphopantothenoyl-L-cysteine <=> Pantetheine 4'-phosphate + CO2 (R03269, EC 4.1.1.36). Catalysed by phosphopantothenoylcysteine decarboxylase / phosphopantothenate---cysteine ligase: coaBC.
4) Pantetheine 4'-phosphate => Dephospho-CoA. ATP + Pantetheine 4'-phosphate <=> Diphosphate + Dephospho-CoA (R03035, EC 2.7.7.3). Catalysed by pantetheine-phosphate adenylyltransferase: coaD (FCL38_20890).
5) Dephospho-CoA => CoA. ATP + Dephospho-CoA <=> ADP + CoA (R00130, EC 2.7.1.24). Catalysed by dephospho-CoA kinase: FCL38_25765.

Biotin biosynthesis, pimeloyl-ACP/CoA => biotin (module M00123, complete in this genome):
1) Pimeloyl-[acyl-carrier protein] => 8-Amino-7-oxononanoate. Pimeloyl-[acyl-carrier protein] + L-Alanine <=> 8-Amino-7-oxononanoate + Acyl-carrier protein + CO2 (R10124, EC 2.3.1.47). Catalysed by 8-amino-7-oxononanoate synthase: FCL38_06115, bioF (FCL38_20125).
2) New starting compound: Pimeloyl-CoA => 8-Amino-7-oxononanoate. Pimeloyl-CoA + L-Alanine <=> 8-Amino-7-oxononanoate + CoA + CO2 (R03210, EC 2.3.1.47). Catalysed by 8-amino-7-oxononanoate synthase: FCL38_06115, bioF.
3) 8-Amino-7-oxononanoate => 7,8-Diaminononanoate. S-Adenosyl-L-methionine + 8-Amino-7-oxononanoate <=> S-Adenosyl-4-methylthio-2-oxobutanoate + 7,8-Diaminononanoate (R03231, EC 2.6.1.62). Catalysed by adenosylmethionine---8-amino-7-oxononanoate aminotransferase: FCL38_20120.
4) 7,8-Diaminononanoate => Dethiobiotin. ATP + 7,8-Diaminononanoate + CO2 <=> ADP + Orthophosphate + Dethiobiotin (R03182, EC 6.3.3.3). Catalysed by dethiobiotin synthetase: bioD (FCL38_20130).
5) Dethiobiotin => Biotin. Dethiobiotin + Sulfur donor + 2 S-Adenosyl-L-methionine + 2 e- + 2 H+ <=> Biotin + 2 L-Methionine + 2 5'-Deoxyadenosine (R01078, EC 2.8.1.6). Catalysed by biotin synthase: bioB (FCL38_08375), bioB (FCL38_20135).

Molybdenum cofactor biosynthesis, GTP => molybdenum cofactor (module M00880, complete in this genome):
1) GTP => (8S)-3',8-Cyclo-7,8-dihydroguanosine 5'-triphosphate. GTP + S-Adenosyl-L-methionine + Reduced acceptor <=> (8S)-3',8-Cyclo-7,8-dihydroguanosine 5'-triphosphate + 5'-Deoxyadenosine + L-Methionine + Acceptor (R09394, EC 4.1.99.22). Catalysed by GTP 3',8-cyclase: moaA (FCL38_14315).
2) (8S)-3',8-Cyclo-7,8-dihydroguanosine 5'-triphosphate => Precursor Z. (8S)-3',8-Cyclo-7,8-dihydroguanosine 5'-triphosphate + H2O <=> Precursor Z + Diphosphate (R11372, EC 4.6.1.17). Catalysed by cyclic pyranopterin monophosphate synthase: moaC (FCL38_17535).
3) Precursor Z => Molybdopterin. Precursor Z + 2 Thiocarboxy-[sulfur-carrier protein] <=> Molybdopterin + 2 Sulfur-carrier protein (R09395, EC 2.8.1.12). Catalysed by molybdopterin synthase catalytic subunit: moaE (FCL38_11240).
4) Molybdopterin => Adenylated molybdopterin. ATP + Molybdopterin <=> Diphosphate + Adenylated molybdopterin (R09726, EC 2.7.7.75). Catalysed by molybdopterin adenylyltransferase: FCL38_16865.
5) Adenylated molybdopterin => Molybdoenzyme molybdenum cofactor. Adenylated molybdopterin + Molybdate <=> Molybdoenzyme molybdenum cofactor + AMP + H2O (R09735, EC 2.10.1.1). Catalysed by molybdopterin molybdotransferase: FCL38_06550, mobA (FCL38_14320).

Adenine ribonucleotide biosynthesis, IMP => ADP,ATP (module M00049, complete in this genome):
1) IMP => N6-(1,2-Dicarboxyethyl)-AMP. GTP + IMP + L-Aspartate <=> GDP + Orthophosphate + N6-(1,2-Dicarboxyethyl)-AMP (R01135, EC 6.3.4.4). Catalysed by adenylosuccinate synthase: FCL38_12520.
2) N6-(1,2-Dicarboxyethyl)-AMP => AMP. N6-(1,2-Dicarboxyethyl)-AMP <=> Fumarate + AMP (R01083, EC 4.3.2.2). Catalysed by adenylosuccinate lyase: purB (FCL38_18310).
3) AMP => ADP. ATP + AMP <=> 2 ADP (R00127, EC 2.7.4.3). Catalysed by adenylate kinase: FCL38_28030.
4) ADP => ATP. ATP + NDP <=> ADP + Nucleoside triphosphate (R00331, EC 2.7.4.6). Catalysed by nucleoside-diphosphate kinase: FCL38_12590.

Lipoic acid biosynthesis, plants and bacteria, octanoyl-ACP => dihydrolipoyl-E2/H (module M00881, complete in this genome):
1) Octanoyl-[acp] => [Lipoyl-carrier protein E2]-N6-octanoyl-L-lysine. Octanoyl-[acp] + Lipoyl-carrier protein E2 <=> [Lipoyl-carrier protein E2]-N6-octanoyl-L-lysine + Acyl-carrier protein (R12427, EC 2.3.1.181). Catalysed by lipoyl(octanoyl) transferase: lipB (FCL38_20345).
2) [Lipoyl-carrier protein E2]-N6-octanoyl-L-lysine => Enzyme N6-(dihydrolipoyl)lysine. [Lipoyl-carrier protein E2]-N6-octanoyl-L-lysine + [Fe-S] cluster scaffold protein carrying a [4Fe-4S]2+ cluster + 2 S-Adenosyl-L-methionine + 2 Reduced [2Fe-2S] ferredoxin + 8 H+ <=> Enzyme N6-(dihydrolipoyl)lysine + [Fe-S] cluster scaffold protein + 2 Hydrogen sulfide + 4 Fe2+ + 2 L-Methionine + 2 5'-Deoxyadenosine + 2 Oxidized [2Fe-2S] ferredoxin (R12423, EC 2.8.1.8). Catalysed by lipoyl synthase: lipA (FCL38_20340).
3) From the substrate of step 1: Octanoyl-[acp] => [Glycine cleavage system H]-N6-octanoyl-L-lysine. Octanoyl-[acp] + Glycine cleavage system H <=> [Glycine cleavage system H]-N6-octanoyl-L-lysine + Acyl-carrier protein (R12428, EC 2.3.1.181). Catalysed by lipoyl(octanoyl) transferase: lipB.
4) [Glycine cleavage system H]-N6-octanoyl-L-lysine => Dihydrolipoylprotein. [Glycine cleavage system H]-N6-octanoyl-L-lysine + [Fe-S] cluster scaffold protein carrying a [4Fe-4S]2+ cluster + 2 S-Adenosyl-L-methionine + 2 Reduced [2Fe-2S] ferredoxin + 8 H+ <=> Dihydrolipoylprotein + [Fe-S] cluster scaffold protein + 2 Hydrogen sulfide + 4 Fe2+ + 2 L-Methionine + 2 5'-Deoxyadenosine + 2 Oxidized [2Fe-2S] ferredoxin (R12424, EC 2.8.1.8). Catalysed by lipoyl synthase: lipA.

Glutathione biosynthesis, glutamate => glutathione (module M00118, complete in this genome):
1) L-Glutamate => gamma-L-Glutamyl-L-cysteine. ATP + L-Glutamate + L-Cysteine <=> ADP + Orthophosphate + gamma-L-Glutamyl-L-cysteine (R00894, EC 6.3.2.2). Catalysed by glutamate---cysteine ligase: FCL38_21400, gshA (FCL38_24655).
2) gamma-L-Glutamyl-L-cysteine => Glutathione. ATP + gamma-L-Glutamyl-L-cysteine + Glycine <=> ADP + Orthophosphate + Glutathione (R00497, EC 6.3.2.3). Catalysed by glutathione synthase: gshB (FCL38_24660).

Cobalamin biosynthesis, anaerobic, uroporphyrinogen III => sirohydrochlorin => cobyrinate a,c-diamide (module M00924, partly present):
1) Uroporphyrinogen III => Precorrin 2. 2 S-Adenosyl-L-methionine + Uroporphyrinogen III <=> 2 S-Adenosyl-L-homocysteine + Precorrin 2 (R03194, EC 2.1.1.107). Catalysed by uroporphyrin-III C-methyltransferase: cobA (FCL38_28495); uroporphyrin-III C-methyltransferase: FCL38_29885.
2) Precorrin 2 => Sirohydrochlorin. Reaction R03947. No gene is listed for this step.
3) Sirohydrochlorin => Cobalt-sirohydrochlorin. Sirohydrochlorin + Cobalt ion <=> Cobalt-sirohydrochlorin + 2 H+ (R05807, EC 4.99.1.3). Catalysed by sirohydrochlorin cobaltochelatase: FCL38_15335, FCL38_28465.
4) Cobalt-sirohydrochlorin => Cobalt-factor III. Cobalt-sirohydrochlorin + S-Adenosyl-L-methionine <=> Cobalt-factor III + S-Adenosyl-L-homocysteine (R05808, EC 2.1.1.151). Catalysed by precorrin-2/cobalt-factor-2 C20-methyltransferase: cobI (FCL38_15315).
